glycerol-3-phosphate to cytochrome bo oxidase electron transfer in an organism or community that the file does not name
Subsystem of filtered-Reactions.tbl (DriesClose/Validation-PaRMMoSaHN), a genome-scale metabolic model of an organism or community that the file does not name. It holds 7 reactions and 1 gene.

reaction | equation | compartment | EC | gene rule | PMID
rxn05739_c0: glycerol-3-phosphate dehydrogenase (menaquinone 7) | Glycerol-3-phosphate + Menaquinone 7 => Glycerone-phosphate + mql7 | cytosol | 1.1.5.3 | EABAIN_06695 | -
rxn08556_c0: sn-glycerol 3-phosphate:ubiquinone-8 oxidoreductase | Glycerol-3-phosphate + Ubiquinone-8 => Glycerone-phosphate + Ubiquinol-8 | cytosol | 1.1.5.3 | EABAIN_06695 | -
rxn08557_c0: glycerol-3-phosphate dehydrogenase (menaquinone-8) | Glycerol-3-phosphate + Menaquinone 8 => Glycerone-phosphate + Menaquinol 8 | cytosol | 1.1.5.3 | EABAIN_06695 | -
rxn08558_c0: anaerobic glycerol-3-phosphate dehydrogenase | Glycerol-3-phosphate + 2-Demethylmenaquinone 8 => Glycerone-phosphate + 2-Demethylmenaquinol 8 | cytosol | 1.1.5.3 | EABAIN_06695 | -
rxn13709_c0: glycerol-3-phosphate dehydrogenase (methylmenaquinone 7) | Glycerol-3-phosphate + methylmenaquinone 7 => Glycerone-phosphate + methymenaquinol 7 | cytosol | 1.1.5.3 | EABAIN_06695 | -
rxn14017_c0: sn-glycerol 3-phosphate:ubiquinone oxidoreductase | Glycerol-3-phosphate + Q => Glycerone-phosphate + QH2 | cytosol | 1.1.5.3 | EABAIN_06695 | -
rxn14229_c0: sn-glycerol 3-phosphate:quinone oxidoreductase | Glycerol-3-phosphate + Chinone => Glycerone-phosphate + Quinol | cytosol | 1.1.5.3 | EABAIN_06695 | -